Vitamin B6 metabolism in Staphylococcus aureus M0066
Subsystem of AGORA2 Staphylococcus aureus M0066, a genome-scale metabolic model of Staphylococcus aureus M0066, version 2.01. It holds 3 reactions and 4 genes.

1. 4-Hydroxy-L-threonine synthase, EC 4.2.3.1
   H2O + O-Phospho-4-hydroxy-L-threonine → 4-Hydroxy-L-threonine + phosphate  (cytosol)
   Genes: SWM_RS13480

2. Erythronate 4-phosphate (4per) dehydrogenase, EC 1.1.1.290
   4-Phospho-D-erythronate + NAD+ ⇌ H+ + NADH + 2-Oxo-3-hydroxy-4-phosphobutanoate  (cytosol)
   Genes: 1157009.3.2322_4.peg

3. Pyridoxine biosynthesis glutamine amidotransferase, EC 2.4.2.-
   Glyceraldehyde 3-phosphate + L-glutamine + D-ribulose 5-phosphate(2-) → L-glutamate + 3 H2O + H+ + phosphate + Pyridoxal 5-phosphate  (cytosol)
   Genes: SWM_RS09275 or SWM_RS09270